The Consensus Genome-Scale Metabolic Model of Yeast (hongzhonglu/digital_cell_course): N-glycan biosynthesis
Organism: Saccharomyces cerevisiae S288C
6 reactions and 17 genes.

1. alpha 1,2-mannosyltransferase (r_0192), EC 2.4.1.-
   beta-D-mannosyldiacetylchitobiosyldiphosphodolichol + GDP-alpha-D-mannose + H+ → alpha-D-mannosyl-beta-D-mannosyldiacetylchitobiosyldiphosphodolichol + GDP  (Golgi)
   Genes: KTR4 or KTR3 or KRE2 or YUR1 or KTR2 or KTR5 or KTR1 or KTR6
   Evidence: PMID 14752117, 21623372, 8631921, 9020857
   Note: model.S(604,171) curated (PR #222)

2. dolichyl-phosphate D-mannosyltransferase (r_0361), EC 2.4.1.83
   dolichyl phosphate [cytoplasm] + GDP-alpha-D-mannose [cytoplasm] → dolichyl D-mannosyl phosphate [endoplasmic reticulum] + GDP [cytoplasm] + H+ [cytoplasm]
   Genes: DPM1
   Note: model.S(601,318) curated (PR #222)

3. dolichyl-phosphate-mannose--protein mannosyltransferase (r_0362), EC 2.4.1.109
   dolichyl D-mannosyl phosphate → dolichyl phosphate + mannan  (endoplasmic reticulum)
   Genes: (PMT2 and PMT1) or PMT5 or PMT4 or PMT3
   Note: model.S(602,319) curated (PR #222)

4. UDP-N-acetyl-D-glucosamine:dolichyl-phosphate N-acetyl-D-glucosamine phosphotransferase (r_4170), EC 2.7.8.15
   dolichyl phosphate + UDP-N-acetyl-alpha-D-glucosamine ⇌ N-Acetyl-D-glucosaminyldiphosphodolichol + UMP  (endoplasmic reticulum)
   Genes: ALG7
   Note: added after new annotation (PR #142)

5. Dol-P-Man:Man(7)GlcNAc(2)-PP-Dol alpha-1,6-mannosyltransferase (EC 2.4.1.260) (Asparagine-linked glycosylation protein 12) (Dolichyl-P-Man:Man(7)GlcNAc(2)-PP-dolichyl-alpha-1,6-mannosyltransferase) (Extracellular mutant protein 39) (Mannosyltransferase ALG12) (r_4316)
   dolichyl D-mannosyl phosphate + G10596 ⇌ dolichyl phosphate + G10597  (endoplasmic reticulum)
   Genes: ALG12
   Note: added after new annotation (PR #142)

6. Mannosyl-oligosaccharide glucosidase (EC 3.2.1.106) (Processing A-glucosidase I) (Glucosidase I) (r_4241)
   H2O + G00009 ⇌ G00171 + D-glucose  (endoplasmic reticulum)
   Genes: CWH41
   Note: added after new annotation (PR #142)